CoA synthesis in Escherichia coli KTE11
Subsystem of AGORA2 Escherichia coli KTE11, a genome-scale metabolic model of Escherichia coli KTE11, version 2.01. It holds 12 reactions and 10 genes.

1. 3-methyl-2-oxobutanoate hydroxymethyltransferase, EC 2.1.2.11
   3-methyl-2-oxobutanoate + H2O + 5,10-Methylenetetrahydrofolate => 2-Dehydropantoate + 5,6,7,8-Tetrahydrofolate  (cytosol)
   Genes: 1169331.3.4185.peg

2. 2-dehydropantoate 2-reductase, EC 1.1.1.169
   2-Dehydropantoate + H+ + NADPH => NADP+ + (R)-Pantoate  (cytosol)
   Genes: 1169331.3.225.peg

3. pantothenate synthase, EC 6.3.2.1
   beta-alanine + ATP + (R)-Pantoate => AMP + H+ + (R)-Pantothenate + Diphosphate  (cytosol)
   Genes: 1169331.3.4184.peg

4. Pantothenate Kinase, EC 2.7.1.33
   ATP + (R)-Pantothenate => D-4-Phosphopantothenate + ADP + H+  (cytosol)
   Genes: 1169331.3.3673_7.peg

5. Phosphopantothenate-Cysteine Ligase, EC 6.3.2.-, 6.3.2.5
   D-4-Phosphopantothenate + ATP + L-cysteine => N-((R)-4-Phosphopantothenoyl)-L-cysteine + AMP + H+ + Diphosphate  (cytosol)
   Genes: WCO_RS03705

6. Phosphopantothenoylcysteine Decarboxylase, EC 4.1.1.36
   N-((R)-4-Phosphopantothenoyl)-L-cysteine + H+ => CO2 + Pantetheine 4-phosphate  (cytosol)
   Genes: 1169331.3.3493.peg

7. Phosphopantetheine Adenylyltransferase (Ec 2.7.7.3)
   ATP + H+ + Pantetheine 4-phosphate => Dephospho-CoA + Diphosphate  (cytosol)
   Genes: 1169331.3.3498_15.peg

8. Dephospho Coenzyme A Kinase, EC 2.7.1.24
   ATP + Dephospho-CoA => ADP + CoA + H+  (cytosol)
   Genes: 1169331.3.4152_12.peg

9. ATP:Pantothenate 4-Phosphotransferase, EC 2.7.1.33
   ATP + pantetheine <=> ADP + H+ + Pantetheine 4-phosphate  (cytosol)
   Genes: 1169331.3.3673_7.peg

10. (R)-4-Phosphopantothenate:L-Cysteine Ligase Ec:6.3.2.5
   D-4-Phosphopantothenate + CTP + L-cysteine => N-((R)-4-Phosphopantothenoyl)-L-cysteine + CMP + H+ + Diphosphate  (cytosol)
   Genes: 1169331.3.3493.peg

11. acyl-carrier protein synthase, EC 2.7.8.7
   apoprotein + CoA => acyl carrier protein + H+ + adenosine 3,5-bismonophosphate(4-)  (cytosol)
   Genes: WCO_RS09770

12. [acyl-carrier-protein] phosphodiesterase, EC 3.1.4.14
   acyl carrier protein + H2O => apoprotein + H+ + Pantetheine 4-phosphate  (cytosol)
   Genes: WCO_RS19590

Genes: WCO_RS09770, WCO_RS19590, 1169331.3.4152_12.peg, 1169331.3.225.peg, 1169331.3.4185.peg, 1169331.3.4184.peg, 1169331.3.3673_7.peg, 1169331.3.3493.peg, WCO_RS03705, 1169331.3.3498_15.peg